One subsystem of blankName (saracardoso/Metabolic_Models), a genome-scale metabolic model of Homo sapiens: 7 reactions and 18 genes.

1. MAR01436, EC 6.2.1.16
   acetoacetate + ATP + CoA => acetoacetyl-CoA + AMP + PPi  (cytosol)
   Genes: AACS
   Evidence: PMID 4073493

2. MAR01434, EC 2.3.1.9
   acetoacetyl-CoA + CoA <=> 2 acetyl-CoA  (cytosol)
   Genes: ACAT2
   Evidence: PMID 10064897, 10806397, 1121274, 11330060, 15733928, 1679347, 16927236, 17236799, 1735445, 1979337, 3194209, 6131897, 6378901, 7911016, 8241273

3. MAR03163, EC 1.3.99.3
   butyryl-CoA + FAD => crotonyl-CoA + FADH2  (mitochondria)
   Genes: ACAD10 or ACADM or ACADS or ACAD8 or ACAD9 or ACADSB or ACAD11
   Evidence: PMID 13295225, 3597357

4. MAR07709, EC 4.2.1.55
   (R)-3-hydroxybutanoyl-CoA <=> crotonyl-CoA + H2O  (mitochondria)
   Genes: ECHDC2

5. MAR04461, EC 1.1.1.30
   (R)-3-hydroxybutanoate + NAD+ <=> acetoacetate + H+ + NADH  (mitochondria)
   Genes: BDH1 or BDH2
   Evidence: PMID 1639787, 3355176, 3705199, 475768, 719045, 7686368, 8608144, 8679568

6. MAR04604, EC 2.3.3.10
   acetoacetyl-CoA + acetyl-CoA + H2O => CoA + H+ + HMG-CoA  (peroxisome)
   Genes: HMGCS1
   Evidence: PMID 11087424, 11108725, 1358203, 7893153

7. MAR05351, EC 1.1.1.27
   2-hydroxybutyrate + NAD+ <=> 2-oxobutyrate + H+ + NADH  (cytosol)
   Genes: LDHB or UEVLD or LDHC or LDHAL6A or LDHAL6B

Subsystem: Butanoate metabolism